One subsystem of model_delbrueckii_curado (saranicolesousa/S4WC), a genome-scale metabolic model of an organism or community that the file does not name: 4 reactions and 3 genes.
The model file names no subsystems; reactions are grouped by the subsystem or pathway that their identifiers have in BiGG, VMH, KEGG or MetaCyc, so a group may be only a fragment of its pathway.

1. (S)-3-Hydroxybutanoyl-CoA:NAD+ oxidoreductase (1.1.1.35), EC 1.1.1.211, 2.3.1.16
   (R)-3-hydroxy-butanoyl-CoA + NAD(1-) → acetoacetyl-CoA(4-) + H+ + NADH(2-)  (peroxisome)
   Genes: CCE92266 or CCE93041

2. acetyl-CoA:acetyl-CoA C-acetyltransferase (2.3.1.9)
   2 acetyl-CoA(4-) ⇌ acetoacetyl-CoA(4-) + coenzyme A(4-)  (peroxisome)
   Genes: CCE90286

3. palmitoyl-CoA:electron-transfer flavoprotein 2.3-oxidoreductase (1.3.8.7|1.3.8.8|1.3.8.9)
   palmitoyl-CoA(4-) + FAD(3-) + H+ → (2E)-hexadecenoyl-CoA + FADH2(2-)  (mitochondrion)

4. acetyl-CoA:acetyl-CoA C-acetyltransferase (2.3.1.9)
   2 acetyl-CoA(4-) ⇌ acetoacetyl-CoA(4-) + coenzyme A(4-)  (cytosol)
   Genes: CCE90286

Subsystem: Fatty Acid Degradation